One subsystem of blankName (saracardoso/Metabolic_Models), a genome-scale metabolic model of Homo sapiens: 11 reactions and 8 genes.

- hydroxide + monodehydroascorbate => dehydroascorbic acid + H2O in the cytosol. MAR06393, no gene assigned. PMID 11160563. Closed in the default model.
- ascorbate + lipoic acid <=> dehydroascorbic acid + dihydrolipoate in the cytosol. MAR06394 (EC 1.8.5.-), no gene assigned. PMID 11160563. MetaNetX MNXR103756.
- dehydroascorbic acid + H+ + NADPH => ascorbate + NADP+ in the cytosol. MAR06396, encoded by GLRX2 or GLRX. MetaNetX MNXR97152.
- ascorbate + 2 H+ + 2 O2- => dehydroascorbic acid + 2 H2O2 in the cytosol. MAR08619, no gene assigned. MetaNetX MNXR96044.
- dehydroascorbic acid + 2 GSH => ascorbate + GSSG in the cytosol. MAR08620, no gene assigned. KEGG R01108; MetaNetX MNXR100442. Closed in the default model.
- dehydroascorbic acid + H2O => 2,3-diketo-L-gulonate in the cytosol. MAR08621, no gene assigned. KEGG R04785; MetaNetX MNXR97151. Closed in the default model.
- 2,3-diketo-L-gulonate + H2O2 => 2 H+ + oxalate + threonate in the cytosol. MAR08624, no gene assigned. MetaNetX MNXR97691. Closed in the default model.
- D-glucurono-6,3-lactone + H2O <=> glucuronate + H+ in the endoplasmic reticulum. MAR08345, no gene assigned. MetaNetX MNXR105169.
- H2O + L-gulono-1,4-lactone => H+ + L-gulonate in the endoplasmic reticulum. MAR08346, encoded by RGN. Rhea 42519, 42516; KEGG R02933; MetaNetX MNXR100250. Closed in the default model.
- D-glucurono-6,3-lactone + H+ + NADPH => L-gulono-1,4-lactone + NADP+ in the cytosol. MAR08348, no gene assigned. MetaNetX MNXR100269. Closed in the default model.
- D-glucurono-6,3-lactone + 2 H2O + NAD+ => D-glucarate + 3 H+ + NADH in the cytosol. MAR08349 (EC 1.2.1.3), encoded by ALDH3A2 or ALDH2 or ALDH1B1 or ALDH9A1 or ALDH7A1. KEGG R02957; MetaNetX MNXR100148, MNXR95753.

Subsystem: Ascorbate and aldarate metabolism